blankName (saracardoso/Metabolic_Models): Glycine, serine and threonine metabolism
Organism: Homo sapiens
63 reactions and 50 genes.

1. MAR00457, EC 2.7.1.31
   ATP + glycerate => 3-phospho-D-glycerate + ADP + H+  (cytosol)
   Genes: GLYCTK
   Evidence: PMID 16753811, 216417, 2537226, 6252205 Closed in the default model.

2. MAR03839, EC 1.1.1.95
   3-phospho-D-glycerate + NAD+ <=> 3-phosphonooxypyruvate + H+ + NADH  (cytosol)
   Genes: PHGDH or UBAC2
   Evidence: PMID 14645240

3. MAR03841, EC 2.6.1.52
   3-phosphonooxypyruvate + glutamate <=> 3-phosphoserine + AKG  (cytosol)
   Genes: PSAT1
   Evidence: PMID 12633500, 6089514

4. MAR03843, EC 3.1.3.3
   3-phosphoserine + H2O => Pi + serine  (cytosol)
   Genes: VPS29 or PSPH
   Evidence: PMID 4307821

5. MAR03845, EC 2.1.2.1
   serine + THF <=> 5,10-methylene-THF + glycine + H2O  (cytosol)
   Genes: SHMT1
   Evidence: PMID 10762066, 6821365, 8505317

6. MAR03901, EC 2.1.1.20
   glycine + SAM => H+ + SAH + sarcosine  (cytosol)
   Genes: GNMT
   Evidence: PMID 9597750 Closed in the default model.

7. MAR04700, EC 1.5.8.4
   formaldehyde + H+ + NADPH + sarcosine => dimethylglycine + H2O + NADP+  (cytosol)
   Genes: PDPR or DMGDH Closed in the default model.

8. MAR04582, EC 2.1.4.1
   arginine + glycine <=> guanidinoacetate + ornithine  (cytosol)
   Genes: GATM
   Evidence: PMID 15465786, 9148748

9. Formation of Hexanoyl-Glycine (MAR11555), EC 2.3.1.13
   glycine + hexanoyl-CoA => CoA + H+ + Hexanoyl-Glycine  (cytosol)
   Genes: GLYAT
   Evidence: PMID 500826, 8283379, 22133302, 8725270 Closed in the default model.

10. Formation of Suberyl-Glycine (MAR11562), EC 2.3.1.13
   glycine + Suberyl Coenzyme A => CoA + H+ + Suberyl-Glycine  (cytosol)
   Genes: GLYAT
   Evidence: PMID 2775902, 947635 Closed in the default model.

11. MAR03883, EC 4.3.1.17, 4.3.1.19
   serine => H+ + NH3 + pyruvate  (cytosol)
   Genes: SDS or SDSL or SRR
   Evidence: PMID 4433562 Closed in the default model.

12. MAR04198, EC 2.6.1.51
   pyruvate + serine => alanine + hydroxypyruvate  (cytosol)
   Genes: AGXT
   Evidence: PMID 10347152, 6469715

13. MAR04200, EC 4.3.1.17, 4.3.1.19
   serine => dehydroalanine + H2O  (cytosol)
   Genes: SDS or SDSL or SRR
   Evidence: PMID 4433562 Closed in the default model.

14. MAR03974, EC 4.3.1.17, 4.3.1.19
   dehydroalanine + H2O => H+ + NH3 + pyruvate  (cytosol)
   Genes: SDS or SDSL or SRR
   Evidence: PMID 15618015, 4156834 Closed in the default model.

15. MAR00460, EC 2.7.1.31
   ATP + glycerate => 3-phospho-D-glycerate + ADP + H+  (mitochondria)
   Genes: GLYCTK
   Evidence: PMID 16753811, 216417, 2537226, 6252205 Closed in the default model.

16. MAR03750, EC 2.3.1.13
   CoA + H+ + isobutyrylglycine <=> glycine + isobutyryl-CoA  (mitochondria)
   Genes: GLYAT or GLYATL2 or GLYATL1
   Evidence: PMID 3707752

17. MAR03771, EC 2.3.1.13
   CoA + H+ + isovalerylglycine <=> glycine + isovaleryl-CoA  (mitochondria)
   Genes: GLYAT or GLYATL2 or GLYATL1
   Evidence: PMID 3707752

18. MAR03782, EC 2.3.1.13
   2-methylbutyryl-CoA + glycine <=> 2-methylbutyrylglycine + CoA + H+  (mitochondria)
   Genes: GLYAT or GLYATL2 or GLYATL1
   Evidence: PMID 3707752

19. MAR03847, EC 2.3.1.29
   CoA + L-2-amino-3-oxobutanoic acid <=> acetyl-CoA + glycine  (mitochondria)
   Genes: GCAT

20. Acetylation of Glycine (MAR10357)
   acetyl-CoA + glycine => CoA + H+ + Acetyl-Glycine  (mitochondria)
   Evidence: PMID 24816252

21. Acetylation of Threonine (MAR10403)
   acetyl-CoA + threonine => CoA + H+ + Acetyl-Threonine  (mitochondria)
   Evidence: PMID 24816252 Closed in the default model.

22. Acetylation of Homoserine (MAR10444)
   acetyl-CoA + homoserine => CoA + H+ + Acetylhomoserine  (mitochondria)
   Evidence: PMID 24816252 Closed in the default model.

23. MAR04742, EC 2.3.1.37
   glycine + H+ + succinyl-CoA => 5-aminolevulinate + CO2 + CoA  (mitochondria)
   Genes: ALAS1 or ALAS2 or CPNE7
   Evidence: PMID 7592562

24. MAR04792, EC 2.1.2.1
   5,10-methylene-THF + glycine + H2O <=> serine + THF  (mitochondria)
   Genes: SHMT2
   Evidence: PMID 10762066, 6821365, 8505317

25. MAR08434, EC 1.8.1.4, 2.1.2.10
   S-aminomethyldihydrolipoamide + THF => 5,10-methylene-THF + dihydrolipoamide + H+ + NH3  (mitochondria)
   Genes: DLD and GCSH and AMT and GLDC Closed in the default model.

26. MAR06409, EC 1.8.1.4, 2.1.2.10
   H+ + lipoamide + NADH <=> dihydrolipoamide + NAD+  (mitochondria)
   Genes: DLD and GCSH and AMT and GLDC
   Evidence: PMID 2643922

27. MAR08436, EC 1.8.1.4, 2.1.2.10
   S-aminomethyldihydrolipoylprotein + THF => 5,10-methylene-THF + dihydrolipoylprotein + H+ + NH3  (mitochondria)
   Genes: DLD and GCSH and AMT and GLDC Closed in the default model.

28. MAR08433, EC 1.8.1.4, 2.1.2.10
   glycine + H+ + lipoamide => CO2 + S-aminomethyldihydrolipoamide  (mitochondria)
   Genes: DLD and GCSH and AMT and GLDC Closed in the default model.

29. MAR08435, EC 1.4.4.2
   glycine + H+ + lipoylprotein => CO2 + S-aminomethyldihydrolipoylprotein  (mitochondria)
   Genes: DLD and GCSH and AMT and GLDC Closed in the default model.

30. Formation of Propionyl-Glycine (MAR11502), EC 2.3.1.13
   glycine + propanoyl-CoA => CoA + H+ + Propionyl-Glycine  (mitochondria)
   Genes: GLYAT Closed in the default model.

31. Formation of Tiglylglycine (MAR11509), EC 2.3.1.13
   glycine + tiglyl-CoA => CoA + H+ + Tiglyl Glycine  (mitochondria)
   Genes: GLYAT Closed in the default model.

32. MAR03752, EC 1.3.8.5
   FADH2 + methacrylyl-CoA <=> FAD + isobutyryl-CoA  (mitochondria)
   Genes: ACADSB

33. MAR03772, EC 2.3.1.13
   3-methylcrotonoylglycine + CoA + H+ => 3-methylcrotonyl-CoA + glycine  (mitochondria)
   Genes: GLYAT or GLYATL2 or GLYATL1
   Evidence: PMID 657530, 11406611 Closed in the default model.

34. MAR03770, EC 1.3.8.5
   3-methylcrotonyl-CoA + FADH2 => FAD + isovaleryl-CoA  (mitochondria)
   Genes: ACADSB Closed in the default model.

35. MAR03784, EC 1.3.8.5
   2-methylbutyryl-CoA + FAD <=> FADH2 + tiglyl-CoA  (mitochondria)
   Genes: ACADSB

36. MAR03849, EC 1.5.3.1, 1.5.99.1
   H2O + O2 + sarcosine => formaldehyde + glycine + H2O2  (peroxisome)
   Genes: SARDH or PIPOX Closed in the default model.

37. MAR04789, EC 1.4.3.3
   glycine + H2O + O2 => glyoxalate + H+ + H2O2 + NH3  (peroxisome)
   Genes: DAO Closed in the default model.

38. MAR04791, EC 2.6.1.44
   alanine + glyoxalate => glycine + pyruvate  (peroxisome)
   Genes: AGXT Closed in the default model.

39. MAR04467, EC 2.6.1.51
   pyruvate + serine => alanine + hydroxypyruvate  (peroxisome)
   Genes: AGXT Closed in the default model.

40. MAR03852, EC 1.4.3.21
   aminoacetone + H2O + O2 => H+ + H2O2 + methylglyoxal + NH3  (cytosol)
   Genes: AOC3

41. MAR03856, EC 1.1.1.79, 1.1.1.81
   H+ + methylglyoxal + NADH => D-lactaldehyde + NAD+  (cytosol)
   Genes: GRHPR

42. MAR03860
   H+ + L-2-amino-3-oxobutanoic acid => aminoacetone + CO2  (mitochondria)

43. MAR03939, EC 2.3.1.37
   2-amino-3-oxoadipate + CoA => glycine + succinyl-CoA  (mitochondria)
   Genes: ALAS1 or ALAS2 or CPNE7
   Evidence: PMID 7592562 Closed in the default model.

44. MAR04199, EC 3.5.1.14
   H2O + N-acetyl-L-alanine => acetate + alanine  (cytosol)
   Genes: ABHD14A-ACY1 or ACY1
   Evidence: PMID 9518469 Closed in the default model.

45. MAR04584, EC 2.7.3.2
   ATP + creatine => ADP + creatine-phosphate + H+  (cytosol)
   Genes: CKM or CKMT2 or CKB or CKMT1A or CKMT1B Closed in the default model.

46. MAR04696, EC 1.1.99.1
   choline + NAD+ => betaine_aldehyde + H+ + NADH  (cytosol)
   Genes: CHDH

47. MAR04697, EC 1.2.1.8
   betaine_aldehyde + H2O + NAD+ => betaine + 2 H+ + NADH  (cytosol)
   Genes: ALDH7A1
   Evidence: PMID 10505788, 7646513

48. MAR04699, EC 2.1.1.5
   betaine + homocysteine => dimethylglycine + methionine  (cytosol)
   Genes: BHMT2 or BHMT Closed in the default model.

49. MAR04698, EC 1.2.1.8
   betaine_aldehyde + H2O + NADP+ => betaine + 2 H+ + NADPH  (cytosol)
   Genes: ALDH7A1
   Evidence: PMID 10505788, 7646513 Closed in the default model.

50. MAR04788, EC 2.6.1.44
   alanine + glyoxalate => glycine + pyruvate  (mitochondria)
   Genes: AGXT2 or AGXT Closed in the default model.

51. MAR08437, EC 1.8.1.4, 2.1.2.10
   H+ + lipoylprotein + NADH => dihydrolipoylprotein + NAD+  (mitochondria)
   Genes: DLD and GCSH and AMT and GLDC Closed in the default model.

52. MAR08439, EC 1.5.8.4
   dimethylglycine + FAD + H2O => FADH2 + formaldehyde + sarcosine  (mitochondria)
   Genes: DMGDH Closed in the default model.

53. MAR08441, EC 1.1.99.1
   choline + FAD => betaine_aldehyde + FADH2  (mitochondria)
   Genes: CHDH Closed in the default model.

54. MAR08440, EC 1.2.1.8
   betaine_aldehyde + H2O + NAD+ => betaine + 2 H+ + NADH  (mitochondria)
   Genes: ALDH7A1 Closed in the default model.

55. MAR09718, EC 2.7.1.39
   ATP + homoserine => ADP + H+ + O-phospho-L-homoserine  (cytosol)

56. MAR09486, EC 4.2.3.1
   H2O + O-phospho-L-homoserine => Pi + threonine  (cytosol)
   Genes: THNSL1

57. MAR04284
   threonine => acetaldehyde + glycine  (cytosol) Closed in the default model.

58. MAR04348, EC 4.3.1.19
   threonine => 2-oxobutyrate + H+ + NH3  (cytosol)
   Genes: SDS or SDSL Closed in the default model.

59. MAR08442, EC 1.2.7.2
   2-oxobutyrate + CoA + NAD+ => CO2 + NADH + propanoyl-CoA  (cytosol)

60. MAR05392, EC 6.3.2.17
   6 ATP + 6 glutamate + THF => 6 ADP + 6 H+ + 6 Pi + THF-hexaglutamate  (cytosol)
   Genes: FPGS
   Evidence: PMID 16859665, 2645826, 2695555, 7027025, 7142207

61. MAR05393, EC 3.4.19.9
   6 H2O + THF-hexaglutamate => 6 glutamate + THF  (cytosol)
   Genes: GGH
   Evidence: PMID 12909365, 16859665

62. MAR07702, EC 1.1.1.79, 1.1.1.81
   glyoxalate + H+ + NADPH <=> glycolate + NADP+  (cytosol)
   Genes: GRHPR

63. MAR07703, EC 1.1.3.15
   glycolate + O2 => glyoxalate + H2O2  (cytosol)
   Genes: HAO1 or HAO2 Closed in the default model.

Genes: GLYCTK, GLYAT, GLYATL2, GLYATL1, ACADSB, PHGDH, UBAC2, PSAT1, VPS29, PSPH, SHMT1, GCAT, SARDH, PIPOX, AOC3, GRHPR, SDS, SDSL, SRR, GNMT, ALAS1, ALAS2, CPNE7, AGXT, ABHD14A-ACY1, ACY1, GATM, CKM, CKMT2, CKB, CKMT1A, CKMT1B, CHDH, ALDH7A1, BHMT2, BHMT, PDPR, DMGDH, AGXT2, DAO, SHMT2, FPGS, GGH, DLD, GCSH, AMT, GLDC, HAO1, HAO2, THNSL1